R_gnavus (DriesClose/Validation-PaRMMoSaHN): adenosine deoxyribonucleotides de novo biosynthesis II
Organism: an organism or community that the file does not name
21 reactions and 4 genes.

1. ATP:2'-deoxy-5-hydroxymethylcytidine-5'-diphosphate phosphotransferase (rxn00107_c0), EC 2.7.4.6
   ATP + 2'-Deoxy-5-hydroxymethylcytidine-5'-diphosphate ⇌ ADP + 2'-Deoxy-5-hydroxymethylcytidine-5'-triphosphate  (cytosol)
   Genes: BPNJPA_00845

2. ATP:UDP phosphotransferase (rxn00117_c0), EC 2.7.4.6
   ATP + UDP ⇌ ADP + UTP  (cytosol)
   Genes: BPNJPA_00845

3. Anaerobic Uridine desoxribonucleotide-triphosphate reductase (rxn90016_c0), EC 1.1.98.6
   H+ + Formate + UTP → H2O + CO2 + dUTP  (cytosol)
   Genes: BPNJPA_09280

4. ATP:dUDP phosphotransferase (rxn01678_c0), EC 2.7.4.6
   ATP + dUDP ⇌ ADP + dUTP  (cytosol)
   Genes: BPNJPA_00845

5. ATP:GDP phosphotransferase (rxn00237_c0), EC 2.7.4.6
   ATP + GDP ⇌ ADP + GTP  (cytosol)
   Genes: BPNJPA_00845

6. ATP:nucleoside-diphosphate phosphotransferase (rxn00238_c0), EC 2.7.4.6
   ATP + NDP ⇌ ADP + NTP  (cytosol)
   Genes: BPNJPA_00845

7. ATP:CDP phosphotransferase (rxn00409_c0), EC 2.7.4.6
   ATP + CDP ⇌ ADP + CTP  (cytosol)
   Genes: BPNJPA_00845

8. Anaerobic Cytosine desoxribonucleotide-triphosphate reductase (rxn90014_c0), EC 1.1.98.6
   H+ + Formate + CTP → H2O + CO2 + dCTP  (cytosol)
   Genes: BPNJPA_09280

9. ATP:dCDP phosphotransferase (rxn01673_c0), EC 2.7.4.6
   ATP + dCDP ⇌ ADP + dCTP  (cytosol)
   Genes: BPNJPA_00845

10. ATP:IDP phosphotransferase (rxn00515_c0), EC 2.7.4.6
   ATP + IDP ⇌ ADP + ITP  (cytosol)
   Genes: BPNJPA_00845

11. ATP:dTDP phosphotransferase (rxn01512_c0), EC 2.7.4.6
   ATP + dTDP ⇌ ADP + TTP  (cytosol)
   Genes: BPNJPA_00845

12. ATP:dIDP phosphotransferase (rxn02517_c0), EC 2.7.4.6
   ATP + dIDP ⇌ ADP + dITP  (cytosol)
   Genes: BPNJPA_00845

13. Anaerobic Adenosine desoxribonucleotide-triphosphate reductase (rxn90013_c0), EC 1.1.98.6
   H+ + ATP + Formate → H2O + CO2 + dATP  (cytosol)
   Genes: BPNJPA_09280

14. ATP:dADP phosphotransferase (rxn00839_c0), EC 2.7.4.6
   ATP + dADP ⇌ ADP + dATP  (cytosol)
   Genes: BPNJPA_00845

15. Anaerobic Guanine desoxribonucleotide-triphosphate reductase (rxn90015_c0), EC 1.1.98.6
   H+ + Formate + GTP → H2O + CO2 + dGTP  (cytosol)
   Genes: BPNJPA_09280

16. ATP:dGDP phosphotransferase (rxn01353_c0), EC 2.7.4.6
   ATP + dGDP ⇌ ADP + dGTP  (cytosol)
   Genes: BPNJPA_00845

17. 2'-Deoxyadenosine 5'-diphosphate:oxidized-thioredoxin 2'-oxidoreductase (rxn05231_c0), EC 1.17.4.1
   ADP + trdrd → H2O + dADP + trdox  (cytosol)
   Genes: BPNJPA_00670 and BPNJPA_00675

18. 2'-Deoxyribonucleoside diphosphate:oxidized-thioredoxin 2'-oxidoreductase (rxn06641_c0), EC 1.17.4.1
   H2O + trdox + 2'-Deoxyribonucleoside diphosphate ⇌ trdrd + Ribonucleoside diphosphate  (cytosol)
   Genes: BPNJPA_00670 and BPNJPA_00675

19. 2'-Deoxyguanosine 5'-diphosphate:oxidized-thioredoxin 2'-oxidoreductase (rxn05233_c0), EC 1.17.4.1
   GDP + trdrd → H2O + dGDP + trdox  (cytosol)
   Genes: BPNJPA_00670 and BPNJPA_00675

20. 2'-Deoxyuridine 5'-diphosphate:oxidized-thioredoxin 2'-oxidoreductase (rxn06075_c0), EC 1.17.4.1
   UDP + trdrd → H2O + dUDP + trdox  (cytosol)
   Genes: BPNJPA_00670 and BPNJPA_00675

21. 2'-Deoxycytidine diphosphate:oxidized-thioredoxin 2'-oxidoreductase (rxn06076_c0), EC 1.17.4.1
   CDP + trdrd → H2O + dCDP + trdox  (cytosol)
   Genes: BPNJPA_00670 and BPNJPA_00675

Genes: BPNJPA_00845, BPNJPA_00670, BPNJPA_00675, BPNJPA_09280